One subsystem of Path2Models BMID000000140426, a genome-scale metabolic model of Bartonella quintana (strain Toulouse): 3 reactions and 4 genes.
The model assigns no subsystems; reactions are grouped by the KEGG pathway of their KEGG reaction, so a group may be only a fragment of its pathway. Arrows are two-way because the pipeline did not curate directions.

1. acyl-CoA:1-acyl-sn-glycerol-3-phosphate 2-O-acyltransferase, EC 2.3.1.51
   a 1,2-diacylglycerol-3-phosphate + CoA <-> 1-acyl-sn-glycerol 3-phosphate + acyl-CoA  (intracellular)
   Genes: BQ13210
   KEGG R02241

2. acyl-CoA:sn-glycerol-3-phosphate 1-O-acyltransferase, EC 2.3.1.15
   CoA + 1-acyl-sn-glycerol 3-phosphate <-> acyl-CoA + sn-glycerol 3-phosphate(2-)  (intracellular)
   Genes: BQ05470 or BQ06400
   KEGG R00851

3. D-Glyceraldehyde:NAD+ oxidoreductase, EC 1.2.1.3
   H2O + D-glyceraldehyde + NAD(+) <-> 2 H(+) + NADH(2-) + D-glycerate  (intracellular)
   Genes: BQ02840
   KEGG R01752

Genes: BQ13210, BQ05470, BQ06400, BQ02840

Subsystem: Glycerolipid metabolism